SRR9220356.asm1 (Gibbons-Lab/2021_microbiome_course_data): Propanoate metabolism
Organism: an organism or community that the file does not name
5 reactions and 4 genes.
The model file names no subsystems; reactions are grouped by the subsystem or pathway that their identifiers have in BiGG, VMH, KEGG or MetaCyc, so a group may be only a fragment of its pathway.

- ATP + CoA + Propionate (n-C3:0) -> AMP + Propanoyl-CoA + Diphosphate in the cytosol. Acetyl-CoA synthase (propionate) (EC 6.2.1.17), encoded by k141_111_119 or k141_115_153 or k141_51_65.
- CoA + Propionyladenylate <-> AMP + Propanoyl-CoA in the cytosol. PACPT_1, encoded by k141_51_65.
- ATP + Bicarbonate + Propanoyl-CoA -> ADP + H+ + (S)-Methylmalonyl-CoA + Phosphate in the cytosol. Propionyl-CoA carboxylase (EC 6.4.1.3), encoded by k141_55_41.
- ATP + Propionate (n-C3:0) <-> Propionyladenylate + Diphosphate in the cytosol. APAT_1, encoded by k141_51_65.
- CoA + (S)-Methylmalonate semialdehyde + NAD+ -> CO2 + NADH + Propanoyl-CoA in the cytosol. (S)-Methylmalonate semialdehyde:NAD+ oxidoreductase (CoA-propanoylating) (EC 1.2.1.27), no gene assigned.